# Cardiolipin Biosynthesis CL(16:1(9Z)/18:0/18:1(11Z)/20:4(8Z,11Z,14Z,17Z)) (SMP0098784, PW099807)

Organism: Drosophila melanogaster
Category: Metabolic

## Description
Cardiolipin (CL) is an important component of the inner mitochondrial membrane where it constitutes about 20% of the total lipid composition. It is essential for the optimal function of numerous enzymes that are involved in mitochondrial energy metabolism (Wikipedia). Cardiolipin biosynthesis occurs mainly in the mitochondria, but there also exists an alternative synthesis route for CDP-diacylglycerol that takes place in the endoplasmic reticulum. This second route may supplement this pathway. All membrane-localized enzymes are coloured dark green in the image. First, dihydroxyacetone phosphate (or glycerone phosphate) from glycolysis is used by the cytosolic enzyme glycerol-3-phosphate dehydrogenase [NAD(+)] to synthesize sn-glycerol 3-phosphate. Second, the mitochondrial outer membrane enzyme glycerol-3-phosphate acyltransferase esterifies an acyl-group to the sn-1 position of sn-glycerol 3-phosphate to form 1-acyl-sn-glycerol 3-phosphate (lysophosphatidic acid or LPA). Third, the enzyme 1-acyl-sn-glycerol-3-phosphate acyltransferase converts LPA into phosphatidic acid (PA or 1,2-diacyl-sn-glycerol 3-phosphate) by esterifying an acyl-group to the sn-2 position of the glycerol backbone. PA is then transferred to the inner mitochondrial membrane to continue cardiolipin synthesis. Fourth, magnesium-dependent phosphatidate cytidylyltransferase catalyzes the conversion of PA into CDP-diacylglycerol. Fifth, CDP-diacylglycerol--glycerol-3-phosphate 3-phosphatidyltransferase synthesizes phosphatidylglycerophosphate (PGP). Sixth, phosphatidylglycerophosphatase and protein-tyrosine phosphatase dephosphorylates PGP to form phosphatidylglycerol (PG). Last, cardiolipin synthase catalyzes the synthesis of cardiolipin by transferring a phosphatidyl group from a second CDP-diacylglycerol to PG. It requires a divalent metal cation cofactor.

## Reactions
1. NADH + Dihydroxyacetone phosphate + Hydrogen Ion => NAD + Glycerol 3-phosphate; enzyme: Glycerol-3-phosphate dehydrogenase [NAD(+)], cytoplasmic (Gpdh)
2. Palmitoleyl-CoA + Glycerol 3-phosphate => Coenzyme A + LPA(16:1(9Z)/0:0); enzyme: BcDNA.GH07066 (mino)
3. Stearoyl-CoA + LPA(16:1(9Z)/0:0) => Coenzyme A + PA(16:1(9Z)/18:0); enzyme: 1-acyl-sn-glycerol-3-phosphate acyltransferase (Agpat1)
4. Transport: PA(16:1(9Z)/18:0) [Mitochondrial Outer Membrane] => PA(16:1(9Z)/18:0) [Mitochondrial Inner Membrane]
5. PA(16:1(9Z)/18:0) + Cytidine triphosphate => Pyrophosphate + CDP-DG(16:1(9Z)/18:0); enzyme: Phosphatidate cytidylyltransferase (CdsA-RA); EC 2.7.7.41
6. CDP-DG(16:1(9Z)/18:0) + Glycerol 3-phosphate => PGP(16:1(9Z)/18:0) + Cytidine monophosphate; enzyme: CDP-diacylglycerol--glycerol-3-phosphate 3-phosphatidyltransferase (PL D); EC 2.7.8.5
7. PGP(16:1(9Z)/18:0) + Water => PG(16:1(9Z)/18:0) + Phosphate; enzyme: Phosphatidylglycerophosphatase and protein-tyrosine phosphatase 1 (PTPMT1)
8. CDP-DG(18:1(11Z)/20:4(8Z,11Z,14Z,17Z)) + PG(16:1(9Z)/18:0) => Cytidine monophosphate + CL(16:1(9Z)/18:0/18:1(11Z)/20:4(8Z,11Z,14Z,17Z)); enzyme: Probable cardiolipin synthase (CMP-forming) (CLS)

## Linked pathways
Glycolysis via Dihydroxyacetone phosphate

## Proteins
Phosphatidate cytidylyltransferase (CdsA-RA, B6IDT4); BcDNA.GH07066 (mino, Q9Y137); 1-acyl-sn-glycerol-3-phosphate acyltransferase (Agpat1, Q9VYJ4); Glycerol-3-phosphate dehydrogenase [NAD(+)], cytoplasmic (Gpdh, Q9VML0); CDP-diacylglycerol--glycerol-3-phosphate 3-phosphatidyltransferase (PL D, Q9VE36); Phosphatidylglycerophosphatase and protein-tyrosine phosphatase 1 (PTPMT1, Q9VCI6); Probable cardiolipin synthase (CMP-forming) (CLS, Q9VBN4)

## Metabolites
CDP-DG(16:1(9Z)/18:0); CDP-DG(18:1(11Z)/20:4(8Z,11Z,14Z,17Z)); CL(16:1(9Z)/18:0/18:1(11Z)/20:4(8Z,11Z,14Z,17Z)); Coenzyme A; Cytidine monophosphate; Cytidine triphosphate; Dihydroxyacetone phosphate; Glycerol 3-phosphate; Hydrogen Ion; LPA(16:1(9Z)/0:0); NAD; NADH; PA(16:1(9Z)/18:0); PG(16:1(9Z)/18:0); PGP(16:1(9Z)/18:0); Palmitoleyl-CoA; Phosphate; Pyrophosphate; Stearoyl-CoA; Water